AGORA 1.03 Campylobacter lari RM2100: Transport, extracellular
Organism: Campylobacter lari RM2100
106 reactions and 37 genes.

- 2-Oxobutanoate [extracellular space] + H+ [extracellular space] <-> 2-Oxobutanoate [cytosol] + H+ [cytosol]. 2-Oxobutanoate transport via proton symport, reversible, no gene assigned.
- acetate [extracellular space] <-> acetate [cytosol]. acetate transporter, no gene assigned.
- Adenine [extracellular space] + H+ [extracellular space] <-> Adenine [cytosol] + H+ [cytosol]. adenine transport in via proton symport, reversible, no gene assigned.
- L-alanyl-L-aspartate [extracellular space] + ATP [cytosol] + H2O [cytosol] -> ADP [cytosol] + L-alanyl-L-aspartate [cytosol] + H+ [cytosol] + phosphate [cytosol]. L-alanyl-L-aspartate transport via ABC system, encoded by g.726.peg.602 or g.726.peg.491.
- L-alanyl-L-glutamine [extracellular space] + ATP [cytosol] + H2O [cytosol] -> ADP [cytosol] + L-alanyl-L-glutamine [cytosol] + H+ [cytosol] + phosphate [cytosol]. L-alanyl-L-glutamine transport via ABC system, encoded by g.726.peg.602 or g.726.peg.491.
- L-alanyl-L-glutamate [extracellular space] + ATP [cytosol] + H2O [cytosol] -> ADP [cytosol] + L-alanyl-L-glutamate [cytosol] + H+ [cytosol] + phosphate [cytosol]. L-alanyl-L-glutamate transport via ABC system, encoded by g.726.peg.602 or g.726.peg.491.
- L-alanylglycine [extracellular space] + ATP [cytosol] + H2O [cytosol] -> ADP [cytosol] + L-alanylglycine [cytosol] + H+ [cytosol] + phosphate [cytosol]. L-alanylglycine transport via ABC system, encoded by g.726.peg.602 or g.726.peg.491.
- L-alanyl-L-histidine [extracellular space] + ATP [cytosol] + H2O [cytosol] -> ADP [cytosol] + L-alanyl-L-histidine [cytosol] + H+ [cytosol] + phosphate [cytosol]. L-alanyl-L-histidine transport via ABC system, encoded by g.726.peg.602 or g.726.peg.491.
- L-alanyl-L-leucine [extracellular space] + ATP [cytosol] + H2O [cytosol] -> ADP [cytosol] + L-alanyl-L-leucine [cytosol] + H+ [cytosol] + phosphate [cytosol]. L-alanyl-L-leucine transport via ABC system, encoded by g.726.peg.602 or g.726.peg.491.
- L-alanyl-L-threonine [extracellular space] + ATP [cytosol] + H2O [cytosol] -> ADP [cytosol] + L-alanyl-L-threonine [cytosol] + H+ [cytosol] + phosphate [cytosol]. L-alanyl-L-threonine transport via ABC system, encoded by g.726.peg.602 or g.726.peg.491.
- L-alanine [extracellular space] + H+ [extracellular space] <-> L-alanine [cytosol] + H+ [cytosol]. L-Alanine Reversible Transport via Proton Symport, no gene assigned.
- L-asparagine [extracellular space] + H+ [extracellular space] <-> L-asparagine [cytosol] + H+ [cytosol]. L-asparagine reversible transport via proton symport, no gene assigned.
- L-aspartate(1-) [extracellular space] + 3 H+ [extracellular space] -> L-aspartate(1-) [cytosol] + 3 H+ [cytosol]. L-asparate transport via proton symport (3 H), encoded by g.726.peg.1250 and unknown gene.
- calcium(2+) [extracellular space] + H+ [cytosol] -> calcium(2+) [cytosol] + H+ [extracellular space]. Calcium transport via proton antiport, irreversible, encoded by unknown gene.
- ATP [cytosol] + L-cysteinylglycine [extracellular space] + H2O [cytosol] -> ADP [cytosol] + L-cysteinylglycine [cytosol] + H+ [cytosol] + phosphate [cytosol]. L-cysteinylglycine transport via ABC system, encoded by g.726.peg.602 or g.726.peg.491.
- Choline [extracellular space] + H+ [extracellular space] <-> Choline [cytosol] + H+ [cytosol]. choline transport via proton symport, reversible, encoded by g.726.peg.669.
- CO2 [extracellular space] <-> CO2 [cytosol]. CO2 Transporter via Diffusion, encoded by unknown gene.
- Co2+ [cytosol] <-> Co2+ [extracellular space]. cobalt transport in/out via permease (no H+), encoded by g.726.peg.1031.
- cytosine [extracellular space] + H+ [extracellular space] -> cytosine [cytosol] + H+ [cytosol]. cytosine transport in via proton symport, no gene assigned.
- L-cysteine [extracellular space] + H+ [extracellular space] <-> L-cysteine [cytosol] + H+ [cytosol]. L-cysteine reversible transport via proton symport, no gene assigned.
- Cytidine [extracellular space] + H+ [extracellular space] <-> Cytidine [cytosol] + H+ [cytosol]. Cytidine Transport in via Proton Symport, Reversible, no gene assigned.
- ATP [cytosol] + Cu2+ [extracellular space] + H2O [cytosol] -> ADP [cytosol] + Cu2+ [cytosol] + H+ [cytosol] + phosphate [cytosol]. Copper transport via ABC system (EC 3.6.3.4), encoded by unknown gene.
- 2-deoxyadenosine [extracellular space] + H+ [extracellular space] <-> 2-deoxyadenosine [cytosol] + H+ [cytosol]. deoxyadenosine transport in via proton symport reversible, no gene assigned.
- meso-2,6-Diaminoheptanedioate [extracellular space] + ATP [cytosol] + H2O [cytosol] -> meso-2,6-Diaminoheptanedioate [cytosol] + ADP [cytosol] + H+ [cytosol] + phosphate [cytosol]. M-diaminopimelic acid ABC transport, encoded by unknown gene.
- Deoxyguanosine [extracellular space] + H+ [extracellular space] <-> Deoxyguanosine [cytosol] + H+ [cytosol]. Deoxyguanosine transport via proton symport reversible, no gene assigned.
- ATP [cytosol] + Fe2+ [extracellular space] + H2O [cytosol] -> ADP [cytosol] + Fe2+ [cytosol] + H+ [cytosol] + phosphate [cytosol]. iron (II) transport via ABC system, encoded by g.726.peg.348.
- 2 Fe2+ + H+ + NAD+ <-> 2 Fe3+ + NADH in the cytosol. Fe2 NAD oxidoreductase, encoded by g.726.peg.448.
- ATP [cytosol] + Fe3+ [extracellular space] + H2O [cytosol] -> ADP [cytosol] + Fe3+ [cytosol] + H+ [cytosol] + phosphate [cytosol]. iron (III) transport via ABC system (EC 3.6.3.30), encoded by unknown gene.
- Folate [extracellular space] + H+ [extracellular space] <-> Folate [cytosol] + H+ [cytosol]. Folate transport via proton simport, encoded by unknown gene.
- Formate [extracellular space] <-> Formate [cytosol]. formate transport via diffusion, no gene assigned.
- glycolaldehyde [extracellular space] <-> glycolaldehyde [cytosol]. Glycoaldehydye reversible transport, no gene assigned.
- L-glutamine [extracellular space] + H+ [extracellular space] <-> L-glutamine [cytosol] + H+ [cytosol]. L-glutamine reversible transport via proton symport, no gene assigned.
- L-glutamate(1-) [extracellular space] + H+ [extracellular space] <-> L-glutamate(1-) [cytosol] + H+ [cytosol]. L-glutamate transport via proton symport, reversible, no gene assigned.
- ATP [cytosol] + Glycyl-L-asparagine [extracellular space] + H2O [cytosol] -> ADP [cytosol] + Glycyl-L-asparagine [cytosol] + H+ [cytosol] + phosphate [cytosol]. Glycyl-L-asparagine transport via ABC system, encoded by g.726.peg.602 or g.726.peg.491.
- ATP [cytosol] + Glycyl-L-aspartate [extracellular space] + H2O [cytosol] -> ADP [cytosol] + Glycyl-L-aspartate [cytosol] + H+ [cytosol] + phosphate [cytosol]. Glycyl-L-aspartate transport via ABC system, encoded by g.726.peg.602 or g.726.peg.491.
- ATP [cytosol] + Gly-Cys [extracellular space] + H2O [cytosol] -> ADP [cytosol] + Gly-Cys [cytosol] + H+ [cytosol] + phosphate [cytosol]. Gly-Cys ABC transporter, encoded by g.726.peg.602 or g.726.peg.491.
- ATP [cytosol] + Glycyl-L-glutamine [extracellular space] + H2O [cytosol] -> ADP [cytosol] + Glycyl-L-glutamine [cytosol] + H+ [cytosol] + phosphate [cytosol]. Glycyl-L-glutamine transport via ABC system, encoded by g.726.peg.602 or g.726.peg.491.
- ATP [cytosol] + Glycyl-L-glutamate [extracellular space] + H2O [cytosol] -> ADP [cytosol] + Glycyl-L-glutamate [cytosol] + H+ [cytosol] + phosphate [cytosol]. Glycyl-L-glutamate transport via ABC system, encoded by g.726.peg.602 or g.726.peg.491.
- Glycylleucine [extracellular space] + H+ [extracellular space] -> Glycylleucine [cytosol] + H+ [cytosol]. Transport of Glycylleucine by the Apical Pept1 Amino Acid Transporters, encoded by g.726.peg.602 or g.726.peg.491.
- ATP [cytosol] + Glycyl-L-methionine [extracellular space] + H2O [cytosol] -> ADP [cytosol] + Glycyl-L-methionine [cytosol] + H+ [cytosol] + phosphate [cytosol]. Glycyl-L-methionine transport via ABC system, encoded by g.726.peg.602 or g.726.peg.491.
- ATP [cytosol] + Glycylphenylalanine [extracellular space] + H2O [cytosol] -> ADP [cytosol] + Glycylphenylalanine [cytosol] + H+ [cytosol] + phosphate [cytosol]. Glycyl-L-phenylalanine transport via ABC system, encoded by g.726.peg.602 or g.726.peg.491.
- ATP [cytosol] + Glycylproline [extracellular space] + H2O [cytosol] -> ADP [cytosol] + Glycylproline [cytosol] + H+ [cytosol] + phosphate [cytosol]. Glycyl-L-proline transport via ABC system, encoded by g.726.peg.602 or g.726.peg.491.
- ATP [cytosol] + Glycyl-L-tyrosine [extracellular space] + H2O [cytosol] -> ADP [cytosol] + Glycyl-L-tyrosine [cytosol] + H+ [cytosol] + phosphate [cytosol]. Glycyl-L-tyrosine transport via ABC system, encoded by g.726.peg.602 or g.726.peg.491.
- Glycine [extracellular space] + H+ [extracellular space] <-> Glycine [cytosol] + H+ [cytosol]. Glycine Reversible Transport via Proton Symport, no gene assigned.
- Guanine [extracellular space] <-> Guanine [cytosol]. Transport of Guanine, no gene assigned.
- Guanine [extracellular space] + H+ [extracellular space] -> Guanine [cytosol] + H+ [cytosol]. guanine transport in via proton symport, no gene assigned.
- H2O [extracellular space] <-> H2O [cytosol]. H2O Transport via Diffusion, encoded by unknown gene.
- ATP [cytosol] + H2O [cytosol] + Protoheme [extracellular space] -> ADP [cytosol] + H+ [cytosol] + Protoheme [cytosol] + phosphate [cytosol]. Heme transport via ABC system (EC 3.6.3.41), no gene assigned.
- H+ [extracellular space] + L-histidine [extracellular space] <-> H+ [cytosol] + L-histidine [cytosol]. L-histidine reversible transport via proton symport, no gene assigned.
- Hypoxanthine [extracellular space] -> Hypoxanthine [cytosol]. Hypoxanthine transport irreversible, encoded by g.726.peg.972.
- ATP [cytosol] + H2O [cytosol] + L-isoleucine [extracellular space] -> ADP [cytosol] + H+ [cytosol] + L-isoleucine [cytosol] + phosphate [cytosol]. L-isoleucine transport via ABC system, encoded by g.726.peg.635 or g.726.peg.403 or g.726.peg.40 or g.726.peg.761 or g.726.peg.218.
- H+ [extracellular space] + potassium [cytosol] <-> H+ [cytosol] + potassium [extracellular space]. potassium proton antiporter, encoded by g.726.peg.461 or g.726.peg.67.
- ATP [cytosol] + H2O [cytosol] + L-leucine [extracellular space] -> ADP [cytosol] + H+ [cytosol] + L-leucine [cytosol] + phosphate [cytosol]. L-leucine transport via ABC system, encoded by g.726.peg.635 or g.726.peg.403 or g.726.peg.40 or g.726.peg.761 or g.726.peg.218 or g.726.peg.265.
- H+ [extracellular space] + L-lysinium(1+) [extracellular space] <-> H+ [cytosol] + L-lysinium(1+) [cytosol]. L-lysine reversible transport via proton symport, no gene assigned.
- H+ [extracellular space] + (S)-lactate [extracellular space] <-> H+ [cytosol] + (S)-lactate [cytosol]. L-Lactate Reversible Transport via Proton Symport, encoded by g.726.peg.332.
- ATP [cytosol] + H2O [cytosol] + L-methionyl-L-alanine [extracellular space] -> ADP [cytosol] + H+ [cytosol] + L-methionyl-L-alanine [cytosol] + phosphate [cytosol]. L-methionyl-L-alanine transport via ABC system, encoded by g.726.peg.602 or g.726.peg.491.
- ATP [cytosol] + H2O [cytosol] + D-Methionine [extracellular space] -> ADP [cytosol] + H+ [cytosol] + D-Methionine [cytosol] + phosphate [cytosol]. D-methionine transport via ABC system, encoded by g.726.peg.1285 and unknown gene and g.726.peg.1118.
- ATP [cytosol] + H2O [cytosol] + L-Methionine Sulfoxide [extracellular space] -> ADP [cytosol] + H+ [cytosol] + L-Methionine Sulfoxide [cytosol] + phosphate [cytosol]. L-methionine S-oxide transport via ABC system, encoded by g.726.peg.1118 and unknown gene and g.726.peg.1285.
- L-Methionine Sulfoxide + Reduced thioredoxin <-> H2O + L-methionine + Oxidized thioredoxin in the cytosol. L-methionine-S-oxide reductase, reversible, encoded by g.726.peg.1334.
- H+ [extracellular space] + L-methionine [extracellular space] <-> H+ [cytosol] + L-methionine [cytosol]. L-methionine reversible transport via proton symport, no gene assigned.
- ATP [cytosol] + H2O [cytosol] + L-methionine-R-sulfoxide [extracellular space] -> ADP [cytosol] + H+ [cytosol] + L-methionine-R-sulfoxide [cytosol] + phosphate [cytosol]. L-methionine R-oxide transport via ABC system, encoded by g.726.peg.1285 and unknown gene and g.726.peg.1118.
- ATP [cytosol] + H2O [cytosol] + L-methionine [extracellular space] -> ADP [cytosol] + H+ [cytosol] + L-methionine [cytosol] + phosphate [cytosol]. L-methionine transport via ABC system, encoded by g.726.peg.1118 and g.726.peg.1285 and unknown gene.
- Menaquinone 8 [cytosol] <-> Menaquinone 8 [extracellular space]. Menaquinone Secretion/ Uptake (Menaquinone 8), no gene assigned.
- H+ [extracellular space] + Mn2+ [extracellular space] -> H+ [cytosol] + Mn2+ [cytosol]. manganese transport in via proton symport, encoded by unknown gene.
- H+ [cytosol] + Nicotinate [cytosol] <-> H+ [extracellular space] + Nicotinate [extracellular space]. Nicotinic acid transport by proton symport reversible, no gene assigned.
- H+ [extracellular space] + Sodium [cytosol] <-> H+ [cytosol] + Sodium [extracellular space]. Sodium Proton Antiporter (H:Na Is 1:1), encoded by (g.726.peg.527 or g.726.peg.157) or g.726.peg.1034 or (unknown gene and g.726.peg.1034).
- Ammonium [extracellular space] <-> Ammonium [cytosol]. Transport of Ammonium ion, no gene assigned.
- O2 [extracellular space] <-> O2 [cytosol]. O2 Transport (Diffusion), encoded by unknown gene.
- H+ [extracellular space] + octadecanoate (n-C18:0) [extracellular space] -> H+ [cytosol] + octadecanoate (n-C18:0) [cytosol]. Octadecanoate transport via proton symport, encoded by unknown gene.
- H+ [extracellular space] + Ornithine [extracellular space] <-> H+ [cytosol] + Ornithine [cytosol]. orntithine reversible transport in via proton symport, no gene assigned.
- H+ [extracellular space] + L-phenylalanine [extracellular space] <-> H+ [cytosol] + L-phenylalanine [cytosol]. L-phenylalanine reversible transport via proton symport, no gene assigned.
- ATP [cytosol] + H2O [cytosol] + phosphate [extracellular space] -> ADP [cytosol] + H+ [cytosol] + 2 phosphate [cytosol]. phosphate transport via ABC system (EC 3.6.3.27), encoded by g.726.peg.1075 and g.726.peg.1059 and g.726.peg.1236 and g.726.peg.1120.
- H+ [extracellular space] + phosphate [extracellular space] <-> H+ [cytosol] + phosphate [cytosol]. Transport of Orthophosphate, encoded by g.726.peg.1520.
- propionate [cytosol] -> propionate [extracellular space]. propionate transporter, irreversible, no gene assigned.
- H+ [cytosol] + Diphosphate [cytosol] -> H+ [extracellular space] + Diphosphate [extracellular space]. Diphosphate export via proton symport, encoded by g.726.peg.1520.
- L-proline [extracellular space] <-> L-proline [cytosol]. Transport of Proline via Pat4, encoded by g.726.peg.1540 or g.726.peg.764.
- H+ [extracellular space] + L-proline [extracellular space] -> H+ [cytosol] + L-proline [cytosol]. L proline transport in via proton symport, encoded by g.726.peg.764 or g.726.peg.1540.
- Sodium [extracellular space] + L-proline [extracellular space] -> Sodium [cytosol] + L-proline [cytosol]. Na+/Proline-L Symporter, encoded by g.726.peg.525 or g.726.peg.907.
- Putrescine [cytosol] -> Putrescine [extracellular space]. putrescine excretion (cytosol to extracellular), no gene assigned.
- ATP [cytosol] + H2O [cytosol] + Pyridoxamine [extracellular space] -> ADP [cytosol] + H+ [cytosol] + phosphate [cytosol] + Pyridoxamine [cytosol]. Pyridoxamine transport via ECF transporter, no gene assigned.
- ATP [cytosol] + H2O [cytosol] + Pyridoxine [extracellular space] -> ADP [cytosol] + H+ [cytosol] + phosphate [cytosol] + Pyridoxine [cytosol]. Pyridoxine transport via ECF transporter, no gene assigned.
- ATP [cytosol] + H2O [cytosol] + Pyridoxal [extracellular space] -> ADP [cytosol] + H+ [cytosol] + phosphate [cytosol] + Pyridoxal [cytosol]. Pyridoxal transport via ECF transporter, no gene assigned.
- ATP [cytosol] + H2O [cytosol] + Ubiquinone-8 [extracellular space] -> ADP [cytosol] + H+ [cytosol] + phosphate [cytosol] + Ubiquinone-8 [cytosol]. Ubiquinone-8 uptake via ABC transporter, no gene assigned.
- H+ [extracellular space] + Riboflavin [extracellular space] <-> H+ [cytosol] + Riboflavin [cytosol]. riboflavin transport in via proton symport reversible, encoded by unknown gene.
- H+ [extracellular space] + L-serine [extracellular space] <-> H+ [cytosol] + L-serine [cytosol]. L-serine reversible transport via proton symport, no gene assigned.
- ATP [cytosol] + H2O [cytosol] + Siroheme [extracellular space] -> ADP [cytosol] + H+ [cytosol] + phosphate [cytosol] + Siroheme [cytosol]. Siroheme transport via ABC system, no gene assigned.
- H+ [extracellular space] + sulfate [extracellular space] <-> H+ [cytosol] + sulfate [cytosol]. sulfate transport in via proton symport, encoded by unknown gene.
- ATP [cytosol] + H2O [cytosol] + Spermidine [extracellular space] -> ADP [cytosol] + H+ [cytosol] + phosphate [cytosol] + Spermidine [cytosol]. spermidine transport via ABC system (EC 3.6.3.31), encoded by unknown gene.
- 3 H+ [extracellular space] + Succinate [extracellular space] -> 3 H+ [cytosol] + Succinate [cytosol]. Succintate transport via proton symport (3 H), encoded by g.726.peg.1250 and unknown gene.
- H+ [extracellular space] + Succinate [extracellular space] <-> H+ [cytosol] + Succinate [cytosol]. succinate transport via proton symport, no gene assigned.
- H+ [extracellular space] + Thymidine [extracellular space] <-> H+ [cytosol] + Thymidine [cytosol]. Thymidine Transport in via Proton Symport Reversible, no gene assigned.
- ATP [cytosol] + H2O [cytosol] + Thiamin [extracellular space] -> ADP [cytosol] + H+ [cytosol] + phosphate [cytosol] + Thiamin [cytosol]. thiamine transport via ABC system, no gene assigned.
- H+ [extracellular space] + L-threonine [extracellular space] <-> H+ [cytosol] + L-threonine [cytosol]. L-threonine reversible transport via proton symport, no gene assigned.
- H+ [extracellular space] + L-tryptophan [extracellular space] <-> H+ [cytosol] + L-tryptophan [cytosol]. L-tryptophan reversible transport via proton symport, encoded by unknown gene.
- H+ [extracellular space] + tetradecanoate (n-C14:0) [extracellular space] -> H+ [cytosol] + tetradecanoate (n-C14:0) [cytosol]. Tetradecanoate transport via proton symport, encoded by unknown gene.
- H+ [extracellular space] + L-tyrosine [extracellular space] <-> H+ [cytosol] + L-tyrosine [cytosol]. L-tyrosine reversible transport via proton symport, no gene assigned.
- H+ [extracellular space] + uracil [extracellular space] -> H+ [cytosol] + uracil [cytosol]. uracil transport in via proton symport, no gene assigned.
- H+ [extracellular space] + Uridine [extracellular space] <-> H+ [cytosol] + Uridine [cytosol]. Uridine Transport in via Proton Symport Reversible, no gene assigned.
- ATP [cytosol] + H2O [cytosol] + L-valine [extracellular space] -> ADP [cytosol] + H+ [cytosol] + phosphate [cytosol] + L-valine [cytosol]. L-valine transport via ABC system, encoded by g.726.peg.635 or g.726.peg.403 or g.726.peg.40 or g.726.peg.761 or g.726.peg.218.
- H+ [extracellular space] + L-valine [extracellular space] <-> H+ [cytosol] + L-valine [cytosol]. L-valine reversible transport via proton symport, no gene assigned.
- H+ [extracellular space] + Xanthine [extracellular space] -> H+ [cytosol] + Xanthine [cytosol]. xanthine transport in via proton symport, encoded by g.726.peg.1523.
- ATP [cytosol] + H2O [cytosol] + Zinc [extracellular space] -> ADP [cytosol] + H+ [cytosol] + phosphate [cytosol] + Zinc [cytosol]. zinc transport via ABC system (EC 3.6.3.5), encoded by g.726.peg.553 and g.726.peg.674 and g.726.peg.588.
- L-glutamate(1-) [extracellular space] + Sodium [extracellular space] -> L-glutamate(1-) [cytosol] + Sodium [cytosol]. Major Facilitator (Mfs) Tcdb:2.A.18.6.3, encoded by g.726.peg.1432.
- Chloride [extracellular space] <-> Chloride [cytosol]. Major Facilitator(MFS) TCDB:2.A.1.14.6, encoded by unknown gene.
- ATP [cytosol] + H2O [cytosol] + magnesium [extracellular space] -> ADP [cytosol] + H+ [cytosol] + magnesium [cytosol] + phosphate [cytosol]. magnesium transport via ABC system (EC 3.6.3.2), encoded by unknown gene.
- magnesium [cytosol] <-> magnesium [extracellular space]. magnesium transport in/out via permease (no H+), encoded by g.726.peg.1031.

Genes: g.726.peg.602, g.726.peg.491, g.726.peg.1250, g.726.peg.669, g.726.peg.1031, g.726.peg.448, g.726.peg.348, g.726.peg.972, g.726.peg.635, g.726.peg.403, g.726.peg.40, g.726.peg.761, g.726.peg.218, g.726.peg.461, g.726.peg.67, g.726.peg.265, g.726.peg.332, g.726.peg.1285, g.726.peg.1118, g.726.peg.1334, g.726.peg.527, g.726.peg.157, g.726.peg.1034, g.726.peg.1075, g.726.peg.1059, g.726.peg.1236, g.726.peg.1120, g.726.peg.1520, g.726.peg.1540, g.726.peg.764, g.726.peg.525, g.726.peg.907, g.726.peg.1523, g.726.peg.553, g.726.peg.674, g.726.peg.588, g.726.peg.1432